Primary bile acid biosynthesis in Ligilactobacillus acidipiscis DSM 15836
Subsystem of Lactobacillus acidipiscis DSM 15836 (Tjmoutinho/Lactobacillus), a genome-scale metabolic model of Ligilactobacillus acidipiscis DSM 15836. It holds 8 reactions and 5 genes.
The model file names no subsystems; reactions are grouped by the subsystem or pathway that their identifiers have in BiGG, VMH, KEGG or MetaCyc, so a group may be only a fragment of its pathway.

1. chenodeoxycholoyltaurine amidohydrolase, EC 3.5.1.24, 3.5.1.74
   H2O + Taurochenodeoxycholate ⇌ Taurine + Chenodiol  (cytosol)
   Genes: 1423716_._3_._peg_._2231 or 1423716_._3_._peg_._746

2. Taurocholate amidohydrolase, EC 3.5.1.24
   H2O + Taurocholate ⇌ Taurine + Cholate  (cytosol)
   Genes: 1423716_._3_._peg_._2231 or 1423716_._3_._peg_._746

3. Glycocholate amidohydrolase, EC 3.5.1.24
   H2O + Glycocholate ⇌ Glycine + Cholate  (cytosol)
   Genes: 1423716_._3_._peg_._2231 or 1423716_._3_._peg_._746

4. Glycochenodeoxycholate amidohydrolase, EC 3.5.1.24
   H2O + Glycochenodeoxycholate ⇌ Glycine + Chenodiol  (cytosol)
   Genes: 1423716_._3_._peg_._2231 or 1423716_._3_._peg_._746

5. 3alpha,7alpha,12alpha-trihydroxy-5beta-cholanoyl-CoA:propanoyl-CoA C-acyltransferase, EC 2.3.1.176
   Propionyl-CoA + Choloyl-CoA ⇌ CoA + 3alpha,7alpha,12alpha-Trihydroxy-5beta-24-oxocholestanoyl-CoA  (cytosol)
   Genes: 1423716_._3_._peg_._1256 or 1423716_._3_._peg_._601

6. 3alpha,7alpha,12alpha,24-tetrahydroxy-5beta-cholestanoyl-CoA:NAD+ oxidoreductase, EC 1.1.1.35
   NAD + 3alpha,7alpha,12alpha,24-Tetrahydroxy-5beta-cholestanoyl-CoA ⇌ NADH + H+ + 3alpha,7alpha,12alpha-Trihydroxy-5beta-24-oxocholestanoyl-CoA  (cytosol)
   Genes: 1423716_._3_._peg_._290

7. 3alpha,7alpha,24-trihydroxy-5beta-cholestanoyl-CoA:NAD+ oxidoreductase, EC 1.1.1.35
   NAD + 3alpha,7alpha,24-Trihydroxy-5beta-cholestanoyl-CoA ⇌ NADH + H+ + 3alpha,7alpha-Dihydroxy-5beta-24-oxocholestanoyl-CoA  (cytosol)
   Genes: 1423716_._3_._peg_._290

8. Propanoyl-CoA:acetyl-CoA C-acyltransferase, EC 2.3.1.176
   Propionyl-CoA + Chenodeoxycholoyl-CoA ⇌ CoA + 3alpha,7alpha-Dihydroxy-5beta-24-oxocholestanoyl-CoA  (cytosol)
   Genes: 1423716_._3_._peg_._1256 or 1423716_._3_._peg_._601

Genes: 1423716_._3_._peg_._2231, 1423716_._3_._peg_._746, 1423716_._3_._peg_._1256, 1423716_._3_._peg_._601, 1423716_._3_._peg_._290